Reactions with no subsystem in an organism or community that the file does not name (part 1 of 7)
Subsystem of model_updatedBiggDatabase (BioSystemsUM/bit-analysis), a genome-scale metabolic model of an organism or community that the file does not name. It holds 859 reactions and 367 genes.

1. anhgm3p c+h2o c→acgam c+anhm3p c (AGM3PH__cytop)
   h2o c H2O H2O + anhgm3p c N-Acetyl-D-glucosamine(anhydrous)N-Acetylmuramyl-tripeptide → anhm3p c 1,6-anhydrous-N-Acetylmuramyl-tripeptide + acgam c N-Acetyl-D-glucosamine  (cytosol)
   Genes: WP_004088857

2. 12dgr160 c+atp c→adp c+h c+pa160 c (DAGK160__cytop), EC 2.7.1.107
   12dgr160 c 1,2-Diacyl-sn-glycerol (dihexadecanoyl, n-C16:0) + atp c ATP C10H12N5O13P3 → adp c ADP C10H12N5O10P2 + h c H+ + pa160 c 1,2-dihexadecanoyl-sn-glycerol 3-phosphate  (cytosol)
   Genes: WP_004088180

3. h c+nadh c+46dh25dohxn c→2ddglcn c+nad c (DKII__cytop)
   h c H+ + nadh c Nicotinamide adenine dinucleotide - reduced + 46dh25dohxn c 4S 4 6 Dihydroxy 2 5 dioxohexanoate C6H7O6 → 2ddglcn c 2-Dehydro-3-deoxy-D-gluconate + nad c Nicotinamide adenine dinucleotide  (cytosol)
   Genes: WP_011097911 or WP_004089947 or WP_004090592 or WP_004572945 or WP_004087912 or WP_004572794

4. 2oph c+2.0atp c+3.0h2o c+nad c→2ohph c+2.0adp c+3.0h c+nadh c+2.0pi c (OPHHX3__cytop)
   nad c Nicotinamide adenine dinucleotide + 2oph c 2-Octaprenylphenol + 2 atp c ATP C10H12N5O13P3 + 3 h2o c H2O H2O → 2 pi c Phosphate + 2 adp c ADP C10H12N5O10P2 + 3 h c H+ + nadh c Nicotinamide adenine dinucleotide - reduced + 2ohph c 2-Octaprenyl-6-hydroxyphenol  (cytosol)

5. 2ohph c+amet c→2omph c+ahcys c+h c (OHPHM__cytop), EC 2.1.1.222
   2ohph c 2-Octaprenyl-6-hydroxyphenol + amet c S-Adenosyl-L-methionine → ahcys c S-Adenosyl-L-homocysteine + h c H+ + 2omph c 2-Octaprenyl-6-methoxyphenol  (cytosol)
   Genes: WP_004089264

6. 2omph c+0.5o2 c→2ombzl c (OMPHHX__cytop)
   2omph c 2-Octaprenyl-6-methoxyphenol + 0.5 o2 c O2 O2 → 2ombzl c 2-Octaprenyl-6-methoxy-1,4-benzoquinol  (cytosol)
   Genes: WP_004090961 or WP_004090027

7. 2ombzl c+amet c→2ommbl c+ahcys c+h c (OMBZLM__cytop), EC 2.1.1.201
   2ombzl c 2-Octaprenyl-6-methoxy-1,4-benzoquinol + amet c S-Adenosyl-L-methionine → ahcys c S-Adenosyl-L-homocysteine + h c H+ + 2ommbl c 2-Octaprenyl-3-methyl-6-methoxy- 1,4-benzoquinol  (cytosol)
   Genes: WP_004086411

8. 2ommbl c+0.5o2 c→2omhmbl c (OMMBLHX__cytop)
   2ommbl c 2-Octaprenyl-3-methyl-6-methoxy- 1,4-benzoquinol + 0.5 o2 c O2 O2 → 2omhmbl c 2-Octaprenyl-3-methyl-5-hydroxy-6-methoxy-1,4-benzoquinol  (cytosol)
   Genes: WP_004090961 or WP_004090027

9. 2omhmbl c+amet c→ahcys c+h c+q8h2 c (DMQMT__cytop), EC 2.1.1.64
   2omhmbl c 2-Octaprenyl-3-methyl-5-hydroxy-6-methoxy-1,4-benzoquinol + amet c S-Adenosyl-L-methionine → ahcys c S-Adenosyl-L-homocysteine + h c H+ + q8h2 c Ubiquinol-8  (cytosol)
   Genes: WP_004089264

10. amet c+dna c⇌ahcys c+h c+dna5mtc c (DNAMTn2r__cytop), EC 2.1.1.37
   dna c DNA + amet c S-Adenosyl-L-methionine ⇌ ahcys c S-Adenosyl-L-homocysteine + h c H+ + dna5mtc c DNA 5-methylcytosine  (cytosol)
   Genes: WP_004083408

11. gthox c+h c+nadph c→2.0gthrd c+nadp c (GTHOr__cytop), EC 1.8.1.7
   h c H+ + nadph c Nicotinamide adenine dinucleotide phosphate - reduced + gthox c Oxidized glutathione → nadp c Nicotinamide adenine dinucleotide phosphate + 2 gthrd c Reduced glutathione  (cytosol)
   Genes: WP_004572888

12. 2.0gthrd c+h2o2 c→gthox c+2.0h2o c (GTHPi__cytop), EC 1.11.1.9
   h2o2 c Hydrogen peroxide + 2 gthrd c Reduced glutathione → gthox c Oxidized glutathione + 2 h2o c H2O H2O  (cytosol)
   Genes: WP_011097823 or WP_011097763

13. grxox c+2.0gthrd c→grxrd c+gthox c (GRXR__cytop), EC 1.8.4.2
   grxox c Glutaredoxin (oxidized) + 2 gthrd c Reduced glutathione → gthox c Oxidized glutathione + grxrd c Glutaredoxin (reduced)  (cytosol)
   Genes: WP_011097812 or WP_004087835

14. grxrd c+udp c→dudp c+grxox c+h2o c (RNDR4b__cytop)
   grxrd c Glutaredoxin (reduced) + udp c UDP C9H11N2O12P2 → dudp c DUDP C9H11N2O11P2 + grxox c Glutaredoxin (oxidized) + h2o c H2O H2O  (cytosol)

15. atp c+dudp c⇌adp c+dutp c (NDPK6__cytop), EC 2.7.4.6
   dudp c DUDP C9H11N2O11P2 + atp c ATP C10H12N5O13P3 ⇌ adp c ADP C10H12N5O10P2 + dutp c DUTP C9H11N2O14P3  (cytosol)
   Genes: WP_004089711 or WP_004089324

16. dutp c+h2o c→dump c+h c+ppi c (DUTPDP__cytop), EC 3.6.1.9, 3.6.1.23
   dutp c DUTP C9H11N2O14P3 + h2o c H2O H2O → h c H+ + dump c DUMP C9H11N2O8P + ppi c Diphosphate  (cytosol)
   Genes: WP_004089128

17. dump c+h2o c→duri c+pi c (NTD1__cytop), EC 3.1.3.5, 3.1.3.89
   dump c DUMP C9H11N2O8P + h2o c H2O H2O → pi c Phosphate + duri c Deoxyuridine  (cytosol)
   Genes: WP_118853430

18. 2.0ala D c+atp c⇌adp c+alaala c+h c+pi c (ALAALAr__cytop), EC 6.3.2.4
   2 ala D c D-Alanine + atp c ATP C10H12N5O13P3 ⇌ pi c Phosphate + adp c ADP C10H12N5O10P2 + h c H+ + alaala c D-Alanyl-D-alanine  (cytosol)
   Genes: WP_004087862

19. alaala c+atp c+ugmd c→adp c+h c+pi c+ugmda c (UGMDDS__cytop), EC 6.3.2.10
   alaala c D-Alanyl-D-alanine + ugmd c UDP-N-acetylmuramoyl-L-alanyl-D-gamma-glutamyl-meso-2,6-diaminopimelate + atp c ATP C10H12N5O13P3 → pi c Phosphate + adp c ADP C10H12N5O10P2 + h c H+ + ugmda c UDP-N-acetylmuramoyl-L-alanyl-D-glutamyl-meso-2,6-diaminopimeloyl-D-alanyl-D-alanine  (cytosol)
   Genes: WP_004088267

20. accoa c+23.0h c+8.0malcoa c+16.0nadph c→8.0co2 c+9.0coa c+7.0h2o c+16.0nadp c+ocdca c (KAS13__cytop), EC 2.3.1.41
   accoa c Acetyl-CoA + 23 h c H+ + 16 nadph c Nicotinamide adenine dinucleotide phosphate - reduced + 8 malcoa c Malonyl CoA C24H33N7O19P3S → 8 co2 c CO2 CO2 + 16 nadp c Nicotinamide adenine dinucleotide phosphate + ocdca c Octadecanoate (n-C18:0) + 7 h2o c H2O H2O + 9 coa c Coenzyme A  (cytosol)
   Genes: WP_004572987 and WP_004089596 and WP_004089947 and WP_004090592 and WP_004572945 and WP_004087912 and WP_004572794 and WP_011097568 and WP_004088333 and WP_004090967

21. atp c+coa c+hdca c⇌amp c+pmtcoa c+ppi c (FACOAL160__cytop), EC 6.2.1.3
   hdca c Hexadecanoate (n-C16:0) + atp c ATP C10H12N5O13P3 + coa c Coenzyme A ⇌ amp c AMP C10H12N5O7P + ppi c Diphosphate + pmtcoa c Palmitoyl-CoA (n-C16:0CoA)  (cytosol)
   Genes: WP_004090576 or WP_011097686 or WP_004087830

22. glyc3p c+0.1pmtcoa c+0.03tdcoa c+0.07fa11coa c+0.17fa12coa c+0.01fa1coa c+0.2fa3coa c+0.34fa4coa c+0.05fa6coa c+0.03strcoa c→coa c+0.011ag3p BS c (G3POA_BS__cytop)
   0.17 fa12coa c Anteiso C170 CoA C38H64N7O17P3S1 + 0.03 strcoa c Stearyl CoA n C180CoA C39H66N7O17P3S + 0.2 fa3coa c Iso C150 CoA C36H60N7O17P3S1 + 0.07 fa11coa c Iso C170 CoA C38H64N7O17P3S1 + glyc3p c Glycerol 3-phosphate + 0.01 fa1coa c Iso C140 CoA C35H58N7O17P3S1 + 0.34 fa4coa c Anteiso C150 CoA C36H60N7O17P3S1 + 0.03 tdcoa c Tetradecanoyl-CoA (n-C14:0CoA) + 0.05 fa6coa c Iso C160 CoA C37H62N7O17P3S1 + 0.1 pmtcoa c Palmitoyl-CoA (n-C16:0CoA) → 0.01 1ag3p BS c 1 Acyl sn glycerol 3 phsophate C1868H3636O700P100 + coa c Coenzyme A  (cytosol)

23. accoa c+gly c⇌2aobut c+coa c (GLYAT__cytop), EC 2.3.1.37, 2.3.1.29
   accoa c Acetyl-CoA + gly c Glycine ⇌ 2aobut c L-2-Amino-3-oxobutanoate + coa c Coenzyme A  (cytosol)
   Genes: WP_011098299

24. athr L c+nadp c⇌2aobut c+h c+nadph c (ATHRDHr__cytop), EC 1.1.1.381
   nadp c Nicotinamide adenine dinucleotide phosphate + athr L c L-Allo-threonine ⇌ h c H+ + nadph c Nicotinamide adenine dinucleotide phosphate - reduced + 2aobut c L-2-Amino-3-oxobutanoate  (cytosol)
   Genes: WP_011097886 or WP_004087912

25. h c+nadh c+tdec2eACP c→dcaACP c+nad c (EAR100x__cytop)
   tdec2eACP c Trans-Dec-2-enoyl-[acyl-carrier protein] + h c H+ + nadh c Nicotinamide adenine dinucleotide - reduced → nad c Nicotinamide adenine dinucleotide + dcaACP c Decanoyl-ACP (n-C10:0ACP)  (cytosol)
   Genes: WP_004572945

26. dcaACP c+h c+malACP c→3oddecACP c+ACP c+co2 c (3OAS120__cytop), EC 2.3.1.86
   h c H+ + malACP c Malonyl-[acyl-carrier protein] + dcaACP c Decanoyl-ACP (n-C10:0ACP) → co2 c CO2 CO2 + ACP c Acyl carrier protein + 3oddecACP c 3-Oxododecanoyl-[acyl-carrier protein]  (cytosol)
   Genes: WP_004088333

27. 3oddecACP c+h c+nadph c⇌3hddecACP c+nadp c (3OAR120__cytop), EC 1.1.1.100, 2.3.1.86, 2.3.1.85
   h c H+ + nadph c Nicotinamide adenine dinucleotide phosphate - reduced + 3oddecACP c 3-Oxododecanoyl-[acyl-carrier protein] ⇌ nadp c Nicotinamide adenine dinucleotide phosphate + 3hddecACP c (R)-3-Hydroxydodecanoyl-[acyl-carrier protein]  (cytosol)
   Genes: WP_011097886 or WP_004089947 or WP_004090592 or WP_004572945 or WP_004087912 or WP_004572794

28. 3hddecACP c→h2o c+tddec2eACP c (3HAD120__cytop), EC 2.3.1.86, 2.3.1.85, 4.2.1.59, 4.2.1.58, 4.2.1.60, 4.2.1.61
   3hddecACP c (R)-3-Hydroxydodecanoyl-[acyl-carrier protein] → tddec2eACP c Trans-Dodec-2-enoyl-[acyl-carrier protein] + h2o c H2O H2O  (cytosol)
   Genes: WP_004087782 or WP_004090967

29. h c+nadph c+tddec2eACP c→ddcaACP c+nadp c (EAR120y__cytop), EC 2.3.1.86
   h c H+ + nadph c Nicotinamide adenine dinucleotide phosphate - reduced + tddec2eACP c Trans-Dodec-2-enoyl-[acyl-carrier protein] → nadp c Nicotinamide adenine dinucleotide phosphate + ddcaACP c Dodecanoyl-ACP (n-C12:0ACP)  (cytosol)
   Genes: WP_004572945

30. ddcaACP c+glyc3p c→1ddecg3p c+ACP c (G3PAT120__cytop), EC 2.3.1.15
   glyc3p c Glycerol 3-phosphate + ddcaACP c Dodecanoyl-ACP (n-C12:0ACP) → 1ddecg3p c 1-dodecanoyl-sn-glycerol 3-phosphate + ACP c Acyl carrier protein  (cytosol)
   Genes: WP_004089024

31. ACP c+accoa c⇌acACP c+coa c (ACOATA__cytop), EC 2.3.1.180, 2.3.1.179, 2.3.1.86, 2.3.1.85, 2.3.1.41, 2.3.1.38
   accoa c Acetyl-CoA + ACP c Acyl carrier protein ⇌ acACP c Acetyl-ACP + coa c Coenzyme A  (cytosol)
   Genes: WP_004089596 or (WP_004089596 and WP_004087238 and WP_011097568) or WP_011097568

32. acACP c+h c+malACP c→ACP c+actACP c+co2 c (KAS14__cytop), EC 2.3.1.180, 2.3.1.179, 2.3.1.86, 2.3.1.85, 2.3.1.41
   h c H+ + malACP c Malonyl-[acyl-carrier protein] + acACP c Acetyl-ACP → actACP c Acetoacetyl-ACP + co2 c CO2 CO2 + ACP c Acyl carrier protein  (cytosol)
   Genes: WP_004088333

33. ACP c+atp c+ddca c→amp c+ddcaACP c+ppi c (AACPS7__cytop)
   ACP c Acyl carrier protein + ddca c Dodecanoate (n-C12:0) + atp c ATP C10H12N5O13P3 → amp c AMP C10H12N5O7P + ppi c Diphosphate + ddcaACP c Dodecanoyl-ACP (n-C12:0ACP)  (cytosol)

34. ddcaACP c+h c+malACP c→3omrsACP c+ACP c+co2 c (3OAS140__cytop), EC 2.3.1.86
   h c H+ + malACP c Malonyl-[acyl-carrier protein] + ddcaACP c Dodecanoyl-ACP (n-C12:0ACP) → co2 c CO2 CO2 + ACP c Acyl carrier protein + 3omrsACP c 3-Oxotetradecanoyl-[acyl-carrier protein]  (cytosol)
   Genes: WP_004088333

35. 3omrsACP c+h c+nadph c⇌3hmrsACP c+nadp c (3OAR140__cytop), EC 1.1.1.100, 2.3.1.86, 2.3.1.85
   h c H+ + nadph c Nicotinamide adenine dinucleotide phosphate - reduced + 3omrsACP c 3-Oxotetradecanoyl-[acyl-carrier protein] ⇌ nadp c Nicotinamide adenine dinucleotide phosphate + 3hmrsACP c (R)-3-Hydroxytetradecanoyl-[acyl-carrier protein]  (cytosol)
   Genes: WP_011097886 or WP_004089947 or WP_004090592 or WP_004572945 or WP_004087912 or WP_004572794

36. 3hmrsACP c+u3hga c→ACP c+h c+u23ga c (U23GAAT__cytop), EC 2.3.1.191
   u3hga c UDP-3-O-(3-hydroxytetradecanoyl)-D-glucosamine + 3hmrsACP c (R)-3-Hydroxytetradecanoyl-[acyl-carrier protein] → h c H+ + ACP c Acyl carrier protein + u23ga c UDP-2,3-bis(3-hydroxytetradecanoyl)glucosamine  (cytosol)
   Genes: WP_004088281

37. ACP c+atp c+hdcea c→amp c+hdeACP c+ppi c (AACPS4__cytop)
   ACP c Acyl carrier protein + hdcea c Hexadecenoate (n-C16:1) + atp c ATP C10H12N5O13P3 → amp c AMP C10H12N5O7P + hdeACP c Cis-hexadec-9-enoyl-[acyl-carrier protein] (n-C16:1) + ppi c Diphosphate  (cytosol)

38. glyc3p c+hdeACP c→1hdec9eg3p c+ACP c (G3PAT161__cytop), EC 2.3.1.15
   hdeACP c Cis-hexadec-9-enoyl-[acyl-carrier protein] (n-C16:1) + glyc3p c Glycerol 3-phosphate → 1hdec9eg3p c 1-hexadec-9-enoyl-sn-glycerol 3-phosphate + ACP c Acyl carrier protein  (cytosol)
   Genes: WP_004089024

39. ACP c+atp c+ttdca c→amp c+myrsACP c+ppi c (AACPS1__cytop), EC 6.2.1.20
   ACP c Acyl carrier protein + ttdca c Tetradecanoate (n-C14:0) + atp c ATP C10H12N5O13P3 → amp c AMP C10H12N5O7P + ppi c Diphosphate + myrsACP c Myristoyl-ACP (n-C14:0ACP)  (cytosol)

40. kdo2lipid4p c+myrsACP c→ACP c+lipa cold c (EDTXS4__cytop)
   myrsACP c Myristoyl-ACP (n-C14:0ACP) + kdo2lipid4p c KDO(2)-lipid IV(A) with palmitoleoyl → ACP c Acyl carrier protein + lipa cold c Cold adapted KDO(2)-lipid (A)  (cytosol)
   Genes: WP_004088753

41. ACP c+malcoa c⇌coa c+malACP c (MCOATA__cytop), EC 2.3.1.86, 2.3.1.85, 2.3.1.39
   ACP c Acyl carrier protein + malcoa c Malonyl CoA C24H33N7O19P3S ⇌ malACP c Malonyl-[acyl-carrier protein] + coa c Coenzyme A  (cytosol)
   Genes: WP_004572987 and WP_004087238

42. atp c+coa c+fa11 c⇌amp c+ppi c+fa11coa c (FACOAL170_ISO__cytop)
   fa11 c Fatty acid (Iso-C17:0) + atp c ATP C10H12N5O13P3 + coa c Coenzyme A ⇌ amp c AMP C10H12N5O7P + fa11coa c Iso C170 CoA C38H64N7O17P3S1 + ppi c Diphosphate  (cytosol)
   Genes: WP_004090576 or WP_011097686 or WP_004087830

43. amp c+pppi c⇌adp c+ppi c (ADK2__cytop), EC 2.7.4.3
   amp c AMP C10H12N5O7P + pppi c Inorganic triphosphate ⇌ adp c ADP C10H12N5O10P2 + ppi c Diphosphate  (cytosol)
   Genes: WP_004089324

44. g1p c+h c+utp c⇌ppi c+udpg c (GALUi__cytop), EC 2.7.7.64, 2.7.7.9
   utp c UTP C9H11N2O15P3 + h c H+ + g1p c D-Glucose 1-phosphate ⇌ ppi c Diphosphate + udpg c UDPglucose  (cytosol)
   Genes: WP_004091108 or WP_012382701

45. atp c+h c+nmn c⇌nad c+ppi c (NMNAT__cytop), EC 2.7.7.18, 2.7.7.1
   nmn c NMN C11H14N2O8P + h c H+ + atp c ATP C10H12N5O13P3 ⇌ nad c Nicotinamide adenine dinucleotide + ppi c Diphosphate  (cytosol)
   Genes: WP_012382467

46. nad c+pdx5p c→h c+nadh c+pydx5p c (PDX5PO2__cytop)
   nad c Nicotinamide adenine dinucleotide + pdx5p c Pyridoxine 5'-phosphate → pydx5p c Pyridoxal 5'-phosphate + h c H+ + nadh c Nicotinamide adenine dinucleotide - reduced  (cytosol)

47. 23dhb c+atp c+h c→23dhba c+ppi c (DHBS__cytop), EC 2.7.7.58
   h c H+ + 23dhb c 2,3-Dihydroxybenzoate + atp c ATP C10H12N5O13P3 → 23dhba c (2,3-Dihydroxybenzoyl)adenylate + ppi c Diphosphate  (cytosol)
   Genes: WP_004090576

48. atp c+coa c+fa10 c⇌amp c+ppi c+fa10coa c (FACOAL171_anteiso__cytop)
   fa10 c Fatty acid (Anteiso-C17:1) + atp c ATP C10H12N5O13P3 + coa c Coenzyme A ⇌ amp c AMP C10H12N5O7P + ppi c Diphosphate + fa10coa c Anteiso C171 CoA C38H62N7O17P3S1  (cytosol)
   Genes: WP_004090576 or WP_011097686 or WP_004087830

49. atp c+coa c+fa5 c⇌amp c+ppi c+fa5coa c (FACOAL161_ISO__cytop)
   atp c ATP C10H12N5O13P3 + fa5 c Fatty acid (Iso-C16:1) + coa c Coenzyme A ⇌ amp c AMP C10H12N5O7P + ppi c Diphosphate + fa5coa c Iso C161 CoA C37H60N7O17P3S1  (cytosol)
   Genes: WP_004090576 or WP_011097686 or WP_004087830

50. atp c+coa c+fa12 c⇌amp c+ppi c+fa12coa c (FACOAL170_anteiso__cytop)
   fa12 c Fatty acid (Anteiso-C17:0) + atp c ATP C10H12N5O13P3 + coa c Coenzyme A ⇌ amp c AMP C10H12N5O7P + fa12coa c Anteiso C170 CoA C38H64N7O17P3S1 + ppi c Diphosphate  (cytosol)
   Genes: WP_004090576 or WP_011097686 or WP_004087830

51. atp c+coa c+fa3 c⇌amp c+ppi c+fa3coa c (FACOAL150_ISO__cytop)
   fa3 c Fatty acid (Iso-C15:0) + atp c ATP C10H12N5O13P3 + coa c Coenzyme A ⇌ amp c AMP C10H12N5O7P + fa3coa c Iso C150 CoA C36H60N7O17P3S1 + ppi c Diphosphate  (cytosol)
   Genes: WP_004090576 or WP_011097686 or WP_004087830

52. atp c+coa c+fa4 c⇌amp c+ppi c+fa4coa c (FACOAL150_anteiso__cytop)
   atp c ATP C10H12N5O13P3 + fa4 c Fatty acid (Anteiso-C15:0) + coa c Coenzyme A ⇌ amp c AMP C10H12N5O7P + ppi c Diphosphate + fa4coa c Anteiso C150 CoA C36H60N7O17P3S1  (cytosol)
   Genes: WP_004090576 or WP_011097686 or WP_004087830

53. atp c+h c+nicrnt c⇌dnad c+ppi c (NNATr__cytop), EC 2.7.7.18, 2.7.7.1
   h c H+ + nicrnt c Nicotinate D-ribonucleotide + atp c ATP C10H12N5O13P3 ⇌ dnad c Deamino-NAD+ + ppi c Diphosphate  (cytosol)
   Genes: WP_012382467

54. h2o c+ppi c→h c+2.0pi c (PPA__cytop), EC 3.6.1.1
   ppi c Diphosphate + h2o c H2O H2O → 2 pi c Phosphate + h c H+  (cytosol)
   Genes: WP_118853430 or WP_012382761 or WP_004088687

55. h c+malACP c→acACP c+co2 c (MACPD__cytop), EC 4.1.1.87
   h c H+ + malACP c Malonyl-[acyl-carrier protein] → co2 c CO2 CO2 + acACP c Acetyl-ACP  (cytosol)
   Genes: WP_004088333

56. amet c+h c→ametam c+co2 c (ADMDC__cytop), EC 4.1.1.50
   h c H+ + amet c S-Adenosyl-L-methionine → co2 c CO2 CO2 + ametam c S-Adenosylmethioninamine  (cytosol)
   Genes: WP_004087865

57. ametam c+ptrc c→5mta c+h c+spmd c (SPMS__cytop), EC 2.5.1.16
   ametam c S-Adenosylmethioninamine + ptrc c Putrescine → h c H+ + spmd c Spermidine + 5mta c 5-Methylthioadenosine  (cytosol)
   Genes: WP_004090129

58. h c+nadph c+fldox c→nadp c+fldrd c (FLDR__cytop), EC 1.19.1.1
   h c H+ + nadph c Nicotinamide adenine dinucleotide phosphate - reduced + fldox c Flavodoxin (oxidized) - obsolete → nadp c Nicotinamide adenine dinucleotide phosphate + fldrd c Flavodoxin (reduced) - obsolete  (cytosol)

59. atp c+fldrd c→datp c+h2o c+fldox c (RNTR1c__cytop)
   fldrd c Flavodoxin (reduced) - obsolete + atp c ATP C10H12N5O13P3 → datp c DATP C10H12N5O12P3 + fldox c Flavodoxin (oxidized) - obsolete + h2o c H2O H2O  (cytosol)

60. datp c+h2o c→damp c+h c+ppi c (NTPP5__cytop), EC 3.6.1.9, 3.6.1.19
   datp c DATP C10H12N5O12P3 + h2o c H2O H2O → h c H+ + ppi c Diphosphate + damp c DAMP C10H12N5O6P  (cytosol)
   Genes: WP_011097995

61. atp c+damp c⇌adp c+dadp c (DADK__cytop), EC 2.7.4.3, 2.7.4.11, 2.7.4.13
   damp c DAMP C10H12N5O6P + atp c ATP C10H12N5O13P3 ⇌ adp c ADP C10H12N5O10P2 + dadp c DADP C10H12N5O9P2  (cytosol)
   Genes: WP_004089324

62. datp c+gmp c⇌dadp c+gdp c (GK2__cytop), EC 2.7.4.8
   gmp c GMP C10H12N5O8P + datp c DATP C10H12N5O12P3 ⇌ gdp c GDP C10H12N5O11P2 + dadp c DADP C10H12N5O9P2  (cytosol)
   Genes: WP_004089638

63. atp c+dadp c⇌adp c+datp c (NDPK8__cytop), EC 2.7.4.6
   dadp c DADP C10H12N5O9P2 + atp c ATP C10H12N5O13P3 ⇌ adp c ADP C10H12N5O10P2 + datp c DATP C10H12N5O12P3  (cytosol)
   Genes: WP_004089711 or WP_004089324

64. 1.37atp c+0.32datp c+0.18dctp c+0.18dgtp c+0.32dttp c+1.37h2o c→1.37adp c+1.37h c+1.37pi c+ppi c+0.01DNA LLA c (DNAS_LLA__cytop)
   0.32 datp c DATP C10H12N5O12P3 + 0.18 dctp c DCTP C9H12N3O13P3 + 0.18 dgtp c DGTP C10H12N5O13P3 + 0.32 dttp c DTTP C10H13N2O14P3 + 1.37 atp c ATP C10H12N5O13P3 + 1.37 h2o c H2O H2O → 1.37 pi c Phosphate + 1.37 adp c ADP C10H12N5O10P2 + 1.37 h c H+ + ppi c Diphosphate + 0.01 DNA LLA c DNA composition lactis specific  (cytosol)

65. 16.0h c+6.0malcoa c+11.0nadph c+2mbcoa c→6.0co2 c+7.0coa c+5.0h2o c+11.0nadp c+fa10 c (KAS10__cytop), EC 2.3.1.41
   2mbcoa c 2-Methylbutanoyl-CoA + 16 h c H+ + 11 nadph c Nicotinamide adenine dinucleotide phosphate - reduced + 6 malcoa c Malonyl CoA C24H33N7O19P3S → 6 co2 c CO2 CO2 + 11 nadp c Nicotinamide adenine dinucleotide phosphate + fa10 c Fatty acid (Anteiso-C17:1) + 5 h2o c H2O H2O + 7 coa c Coenzyme A  (cytosol)
   Genes: WP_004572987 and WP_004089596 and WP_004089947 and WP_004090592 and WP_004572945 and WP_004087912 and WP_004572794 and WP_011097568 and WP_004088333 and WP_004090967

66. ala L c+h c+pmcoa c⇌8aonn c+co2 c+coa c (AOXSr__cytop), EC 2.3.1.47
   pmcoa c Pimeloyl-CoA + h c H+ + ala L c L-Alanine ⇌ 8aonn c 8-Amino-7-oxononanoate + co2 c CO2 CO2 + coa c Coenzyme A  (cytosol)
   Genes: WP_011098299

67. 8aonn c+amet c⇌amob c+dann c (AMAOTr__cytop), EC 2.6.1.62
   8aonn c 8-Amino-7-oxononanoate + amet c S-Adenosyl-L-methionine ⇌ dann c 7,8-Diaminononanoate + amob c S-Adenosyl-4-methylthio-2-oxobutanoate  (cytosol)
   Genes: WP_004087956 or WP_172632645 or WP_004084369

68. atp c+co2 c+dann c→adp c+dtbt c+3.0h c+pi c (DBTS__cytop), EC 6.3.3.3
   dann c 7,8-Diaminononanoate + co2 c CO2 CO2 + atp c ATP C10H12N5O13P3 → pi c Phosphate + adp c ADP C10H12N5O10P2 + 3 h c H+ + dtbt c Dethiobiotin  (cytosol)
   Genes: WP_004091064

69. dtbt c+2.0s c→btn c+h c+h2s c (BTS_1__cytop), EC 2.8.1.6
   dtbt c Dethiobiotin + 2 s c Sulfur → h c H+ + btn c Biotin + h2s c Hydrogen sulfide  (cytosol)
   Genes: WP_004089101

70. h2s c+achms c→ac c+h c+hcys L c (AHSERL2__cytop), EC 2.5.1.49
   achms c O Acetyl L homoserine C6H11NO4 + h2s c Hydrogen sulfide → ac c Acetate + h c H+ + hcys L c L-Homocysteine  (cytosol)
   Genes: WP_042466345

71. ac c+atp c⇌actp c+adp c (ACKr__cytop), EC 2.7.2.1, 2.7.2.15
   ac c Acetate + atp c ATP C10H12N5O13P3 ⇌ adp c ADP C10H12N5O10P2 + actp c Acetyl phosphate  (cytosol)
   Genes: WP_004089781

72. ac c+atp c+coa c→accoa c+amp c+ppi c (ACS__cytop), EC 6.2.1.1
   ac c Acetate + atp c ATP C10H12N5O13P3 + coa c Coenzyme A → amp c AMP C10H12N5O7P + accoa c Acetyl-CoA + ppi c Diphosphate  (cytosol)
   Genes: WP_004090576 or WP_004087830

73. accoa c+gam1p c→acgam1p c+coa c+h c (G1PACT__cytop), EC 2.3.1.4, 2.3.1.157
   accoa c Acetyl-CoA + gam1p c D-Glucosamine 1-phosphate → h c H+ + acgam1p c N-Acetyl-D-glucosamine 1-phosphate + coa c Coenzyme A  (cytosol)
   Genes: WP_004087579

74. acgam1p c+h c+utp c→ppi c+uacgam c (UAGDP__cytop), EC 2.7.7.23
   utp c UTP C9H11N2O15P3 + h c H+ + acgam1p c N-Acetyl-D-glucosamine 1-phosphate → uacgam c UDP-N-acetyl-D-glucosamine + ppi c Diphosphate  (cytosol)
   Genes: WP_004087579

75. atp c+coa c+ocdca c⇌amp c+ppi c+strcoa c (FACOAL180_2__cytop), EC 6.2.1.3
   ocdca c Octadecanoate (n-C18:0) + atp c ATP C10H12N5O13P3 + coa c Coenzyme A ⇌ amp c AMP C10H12N5O7P + strcoa c Stearyl CoA n C180CoA C39H66N7O17P3S + ppi c Diphosphate  (cytosol)
   Genes: WP_004090576 or WP_011097686 or WP_004087830

76. atp c+ppi c⇌adp c+pppi c (PPK2__cytop)
   ppi c Diphosphate + atp c ATP C10H12N5O13P3 ⇌ adp c ADP C10H12N5O10P2 + pppi c Inorganic triphosphate  (cytosol)
   Genes: WP_011098052

77. h2o c+pppi c→h c+pi c+ppi c (PPA2__cytop), EC 3.6.1.25
   pppi c Inorganic triphosphate + h2o c H2O H2O → pi c Phosphate + h c H+ + ppi c Diphosphate  (cytosol)
   Genes: WP_118853430 or WP_004088687

78. akg c+cys L c+h c⇌glu L c+mercppyr c (ASPTA4__cytop)
   akg c 2-Oxoglutarate + h c H+ + cys L c L-Cysteine ⇌ glu L c L-Glutamate + mercppyr c Mercaptopyruvate  (cytosol)
   Genes: WP_004087643 or WP_004087872

79. 3php c+glu L c→akg c+pser L c (PSERT__cytop), EC 2.6.1.52
   glu L c L-Glutamate + 3php c 3-Phosphohydroxypyruvate → pser L c O-Phospho-L-serine + akg c 2-Oxoglutarate  (cytosol)
   Genes: WP_004089288

80. akg c+5aptn c⇌glu L c+oxptn c (APTNAT__cytop), EC 2.6.1.48
   akg c 2-Oxoglutarate + 5aptn c 5-Aminopentanoate ⇌ glu L c L-Glutamate + oxptn c 5-Oxopentanoate  (cytosol)
   Genes: WP_172632645

81. atp c+glu L c+nh4 c→adp c+gln L c+h c+pi c (GLNS__cytop), EC 6.3.1.2
   glu L c L-Glutamate + atp c ATP C10H12N5O13P3 + nh4 c Ammonium → pi c Phosphate + adp c ADP C10H12N5O10P2 + h c H+ + gln L c L-Glutamine  (cytosol)
   Genes: WP_011097930

82. f6p c+gln L c→gam6p c+glu L c (GF6PTA__cytop), EC 2.6.1.16
   f6p c D-Fructose 6-phosphate + gln L c L-Glutamine → gam6p c D-Glucosamine 6-phosphate + glu L c L-Glutamate  (cytosol)
   Genes: WP_011097633

83. gam1p c⇌gam6p c (PGAMT__cytop), EC 5.4.2.10
   gam1p c D-Glucosamine 1-phosphate ⇌ gam6p c D-Glucosamine 6-phosphate  (cytosol)
   Genes: WP_049767183 or WP_004085832 or WP_004089215

84. glu L c+ohpb c⇌akg c+phthr c (OHPBAT__cytop), EC 2.6.1.52
   glu L c L-Glutamate + ohpb c 2-Oxo-3-hydroxy-4-phosphobutanoate ⇌ akg c 2-Oxoglutarate + phthr c O-Phospho-4-hydroxy-L-threonine  (cytosol)
   Genes: WP_004089288

85. akg c+sucorn c→glu L c+sucgsa c (SOTA__cytop), EC 2.6.1.81
   akg c 2-Oxoglutarate + sucorn c N2-Succinyl-L-ornithine → glu L c L-Glutamate + sucgsa c N2-Succinyl-L-glutamate 5-semialdehyde  (cytosol)
   Genes: WP_172632645

86. atp c+glu L c+trnagln c→amp c+h c+ppi c+glutrnagln c (GLUTRS2__cytop)
   glu L c L-Glutamate + trnagln c TRNA(Gln) + atp c ATP C10H12N5O13P3 → amp c AMP C10H12N5O7P + h c H+ + ppi c Diphosphate + glutrnagln c Glutamine tRNA charged with glutamate  (cytosol)
   Genes: WP_004087207

87. 2cpr5p c+h c→3ig3p c+co2 c+h2o c (IGPS__cytop), EC 4.1.1.48
   2cpr5p c 1-(2-Carboxyphenylamino)-1-deoxy-D-ribulose 5-phosphate + h c H+ → co2 c CO2 CO2 + 3ig3p c C'-(3-Indolyl)-glycerol 3-phosphate + h2o c H2O H2O  (cytosol)
   Genes: WP_012382675

88. 3ig3p c→g3p c+indole c (TRPS3__cytop), EC 4.1.2.8, 4.2.1.20
   3ig3p c C'-(3-Indolyl)-glycerol 3-phosphate → g3p c Glyceraldehyde 3-phosphate + indole c Indole  (cytosol)
   Genes: WP_004091208 and WP_004087601

89. r5p c+xu5p D c⇌g3p c+s7p c (TKT1__cytop), EC 2.2.1.1
   r5p c Alpha-D-Ribose 5-phosphate + xu5p D c D-Xylulose 5-phosphate ⇌ g3p c Glyceraldehyde 3-phosphate + s7p c Sedoheptulose 7-phosphate  (cytosol)
   Genes: WP_004089792

90. g3p c+h c+pyr c→co2 c+dxyl5p c (DXPS__cytop), EC 2.2.1.7
   h c H+ + g3p c Glyceraldehyde 3-phosphate + pyr c Pyruvate → co2 c CO2 CO2 + dxyl5p c 1-deoxy-D-xylulose 5-phosphate  (cytosol)
   Genes: WP_004087545

91. dxyl5p c+h c+nadph c→2me4p c+nadp c (DXPRIi__cytop), EC 1.1.1.267
   h c H+ + nadph c Nicotinamide adenine dinucleotide phosphate - reduced + dxyl5p c 1-deoxy-D-xylulose 5-phosphate → 2me4p c 2-C-methyl-D-erythritol 4-phosphate + nadp c Nicotinamide adenine dinucleotide phosphate  (cytosol)
   Genes: WP_004089578

92. 2me4p c+ctp c+h c→4c2me c+ppi c (MEPCT__cytop), EC 2.7.7.60
   2me4p c 2-C-methyl-D-erythritol 4-phosphate + h c H+ + ctp c CTP C9H12N3O14P3 → 4c2me c 4-(cytidine 5'-diphospho)-2-C-methyl-D-erythritol + ppi c Diphosphate  (cytosol)
   Genes: WP_011098011

93. 4c2me c+atp c→2p4c2me c+adp c+h c (CDPMEK__cytop), EC 2.7.1.148
   4c2me c 4-(cytidine 5'-diphospho)-2-C-methyl-D-erythritol + atp c ATP C10H12N5O13P3 → adp c ADP C10H12N5O10P2 + h c H+ + 2p4c2me c 2-phospho-4-(cytidine 5'-diphospho)-2-C-methyl-D-erythritol  (cytosol)
   Genes: WP_004086093

94. 2p4c2me c→2mecdp c+cmp c (MECDPS__cytop), EC 4.6.1.12
   2p4c2me c 2-phospho-4-(cytidine 5'-diphospho)-2-C-methyl-D-erythritol → cmp c CMP C9H12N3O8P + 2mecdp c 2-C-methyl-D-erythritol 2,4-cyclodiphosphate  (cytosol)
   Genes: WP_061278149

95. 2mecdp c+nadh c→h2mb4p c+h2o c+nad c (MECDPDH2__cytop)
   nadh c Nicotinamide adenine dinucleotide - reduced + 2mecdp c 2-C-methyl-D-erythritol 2,4-cyclodiphosphate → nad c Nicotinamide adenine dinucleotide + h2mb4p c 1-hydroxy-2-methyl-2-(E)-butenyl 4-diphosphate + h2o c H2O H2O  (cytosol)
   Genes: WP_011098331

96. h c+h2mb4p c+nadh c→h2o c+ipdp c+nad c (IPDPS__cytop), EC 1.17.1.2
   h c H+ + nadh c Nicotinamide adenine dinucleotide - reduced + h2mb4p c 1-hydroxy-2-methyl-2-(E)-butenyl 4-diphosphate → nad c Nicotinamide adenine dinucleotide + ipdp c Isopentenyl diphosphate + h2o c H2O H2O  (cytosol)
   Genes: WP_004088705

97. grdp c+ipdp c→frdp c+ppi c (GRTT__cytop), EC 2.5.1.10
   grdp c Geranyl diphosphate + ipdp c Isopentenyl diphosphate → ppi c Diphosphate + frdp c Farnesyl diphosphate  (cytosol)
   Genes: WP_004087914

98. frdp c+ipdp c→ppi c+ggdp c (FRTT__cytop), EC 2.5.1.29
   frdp c Farnesyl diphosphate + ipdp c Isopentenyl diphosphate → ggdp c Geranylgeranyl diphosphate C20H33O7P2 + ppi c Diphosphate  (cytosol)

99. ipdp c+ggdp c→ppi c+pendp c (GGTT__cytop), EC 2.5.1.81
   ggdp c Geranylgeranyl diphosphate C20H33O7P2 + ipdp c Isopentenyl diphosphate → ppi c Diphosphate + pendp c All trans Pentaprenyl diphosphate C25H41O7P2  (cytosol)

100. ipdp c+pendp c→ppi c+hexdp c (PPTT__cytop)
   pendp c All trans Pentaprenyl diphosphate C25H41O7P2 + ipdp c Isopentenyl diphosphate → ppi c Diphosphate + hexdp c All trans Hexaprenyl diphosphate C30H49O7P2  (cytosol)

101. ipdp c+hexdp c→ppi c+hepdp c (HEXTT__cytop)
   ipdp c Isopentenyl diphosphate + hexdp c All trans Hexaprenyl diphosphate C30H49O7P2 → ppi c Diphosphate + hepdp c All-trans-Heptaprenyl diphosphate  (cytosol)

102. atp c+coa c+ocdcea c⇌amp c+odecoa c+ppi c (FACOAL181__cytop)
   ocdcea c Octadecenoate (n-C18:1) + atp c ATP C10H12N5O13P3 + coa c Coenzyme A ⇌ amp c AMP C10H12N5O7P + ppi c Diphosphate + odecoa c Octadecenoyl-CoA (n-C18:1CoA)  (cytosol)
   Genes: WP_004090576 or WP_011097686 or WP_004087830

103. h2o c+odecoa c→coa c+h c+ocdcea c (FACOAE181__cytop)
   h2o c H2O H2O + odecoa c Octadecenoyl-CoA (n-C18:1CoA) → h c H+ + ocdcea c Octadecenoate (n-C18:1) + coa c Coenzyme A  (cytosol)
   Genes: WP_004089087

104. atp c+coa c+succ c⇌adp c+pi c+succoa c (SUCOAS__cytop), EC 6.2.1.5
   succ c Succinate + atp c ATP C10H12N5O13P3 + coa c Coenzyme A ⇌ pi c Phosphate + adp c ADP C10H12N5O10P2 + succoa c Succinyl-CoA  (cytosol)
   Genes: WP_011098059 and WP_004087631

105. cbp c+orn c⇌citr L c+h c+pi c (OCBT__cytop), EC 2.1.3.3
   orn c Ornithine + cbp c Carbamoyl phosphate ⇌ pi c Phosphate + h c H+ + citr L c L-Citrulline  (cytosol)
   Genes: WP_011098159 or WP_004088503

106. cbp c+orn L c⇌citr L c+h c+pi c (OCBT_1__cytop), EC 2.1.3.3
   orn__L_c_L Ornithine C5H13N2O2 + cbp c Carbamoyl phosphate ⇌ pi c Phosphate + h c H+ + citr L c L-Citrulline  (cytosol)
   Genes: WP_011098159 or WP_004088503

107. asp L c+atp c+citr L c→amp c+argsuc c+h c+ppi c (ARGSS__cytop), EC 6.3.4.5
   citr L c L-Citrulline + asp L c L-Aspartate + atp c ATP C10H12N5O13P3 → amp c AMP C10H12N5O7P + argsuc c N(omega)-(L-Arginino)succinate + h c H+ + ppi c Diphosphate  (cytosol)
   Genes: WP_004087373 or WP_004087767

108. argsuc c⇌arg L c+fum c (ARGSL__cytop), EC 4.3.2.1
   argsuc c N(omega)-(L-Arginino)succinate ⇌ arg L c L-Arginine + fum c Fumarate  (cytosol)
   Genes: WP_004087767

109. arg L c+atp c+trnaarg c→amp c+argtrna c+ppi c (ARGTRS__cytop), EC 6.1.1.19
   trnaarg c TRNA(Arg) + arg L c L-Arginine + atp c ATP C10H12N5O13P3 → amp c AMP C10H12N5O7P + argtrna c L-Arginyl-tRNA(Arg) + ppi c Diphosphate  (cytosol)
   Genes: WP_004083920

110. 0.087alatrna c+0.042argtrna c+0.047asntrna c+0.047asptrna c+0.306atp c+0.049cystrna c+0.055glntrna c+0.055glutrna c+0.059glytrna c+2.0gtp c+2.307h2o c+0.018histrna c+0.058iletrna c+0.088leutrna c+0.056lystrna c+0.02mettrna c+0.04phetrna c+0.043protrna c+0.059sertrna c+0.066thrtrna c+0.008trptrna c+0.03tyrtrna c+0.073valtrna c→0.306adp c+2.0gdp c+2.306h c+2.306pi c+0.087trnaala c+0.042trnaarg c+0.047trnaasn c+0.047trnaasp c+0.049trnacys c+0.055trnagln c+0.055trnaglu c+0.059trnagly c+0.018trnahis c+0.058trnaile c+0.088trnaleu c+0.056trnalys c+0.02trnamet c+0.04trnaphe c+0.043trnapro c+0.059trnaser c+0.066trnathr c+0.008trnatrp c+0.03trnatyr c+0.073trnaval c+0.001PROT LLA v3 c (PROTS_LLA_v3__cytop)
   0.049 cystrna c L-Cysteinyl-tRNA(Cys) + 0.073 valtrna c L-Valyl-tRNA(Val) + 0.047 asptrna c L-Aspartyl-tRNA(Asp) + 0.042 argtrna c L-Arginyl-tRNA(Arg) + 0.04 phetrna c L-Phenylalanyl-tRNA(Phe) + 0.059 glytrna c Glycyl-tRNA(Gly) + 0.055 glntrna c L-Glutaminyl-tRNA(Gln) + 2.307 h2o c H2O H2O + 0.055 glutrna c L-Glutamyl-tRNA(Glu) + 0.047 asntrna c L-Asparaginyl-tRNA(Asn) + 0.043 protrna c L-Prolyl-tRNA(Pro) + 0.087 alatrna c L-Alanyl-tRNA(Ala) + 0.088 leutrna c L-Leucyl-tRNA(Leu) + 0.058 iletrna c L-Isoleucyl-tRNA(Ile) + 0.059 sertrna c L-Seryl-tRNA(Ser) + 0.03 tyrtrna c L-Tyrosyl-tRNA(Tyr) + 0.066 thrtrna c L-Threonyl-tRNA(Thr) + 0.056 lystrna c L-Lysine-tRNA (Lys) + 0.02 mettrna c L-Methionyl-tRNA (Met) + 0.008 trptrna c L-Tryptophanyl-tRNA(Trp) + 0.306 atp c ATP C10H12N5O13P3 + 2 gtp c GTP C10H12N5O14P3 + 0.018 histrna c L-Histidyl-tRNA(His) → 0.042 trnaarg c TRNA(Arg) + 0.306 adp c ADP C10H12N5O10P2 + 0.047 trnaasn c TRNA Asn C10H17O10PR2 + 0.04 trnaphe c TRNA(Phe) + 0.018 trnahis c TRNA(His) + 0.058 trnaile c TRNA(Ile) + 0.059 trnagly c TRNA(Gly) + 0.001 PROT LLA v3 c Protein for biomass lactis specific v3 + 0.049 trnacys c TRNA(Cys) + 0.02 trnamet c TRNA(Met) + 2.306 pi c Phosphate + 0.055 trnaglu c TRNA (Glu) + 0.03 trnatyr c TRNA(Tyr) + 2.306 h c H+ + 0.073 trnaval c TRNA(Val) + 0.056 trnalys c TRNA(Lys) + 0.087 trnaala c TRNA(Ala) + 0.047 trnaasp c TRNA(Asp) + 0.088 trnaleu c TRNA(Leu) + 0.066 trnathr c TRNA(Thr) + 0.008 trnatrp c TRNA(Trp) + 0.043 trnapro c TRNA(Pro) + 2 gdp c GDP C10H12N5O11P2 + 0.059 trnaser c TRNA(Ser) + 0.055 trnagln c TRNA(Gln)  (cytosol)

111. dhor S c+h2o c⇌cbasp c+h c (DHORTS__cytop), EC 3.5.2.3
   dhor S c (S)-Dihydroorotate + h2o c H2O H2O ⇌ h c H+ + cbasp c N-Carbamoyl-L-aspartate  (cytosol)
   Genes: WP_011097722

112. h c+hexacp c+malacp c→co2 c+3oxocacp c+acp c (MCMAT3__cytop)
   h c H+ + hexacp c Hexanoyl acyl carrier protein + malacp_c_Malonyl acyl carrier protein → co2 c CO2 CO2 + 3oxocacp c 3 Oxooctanoyl acyl carrier protein + acp c Acyl carrier Protein  (cytosol)
   Genes: WP_004088333

113. h c+nadph c+3oxocacp c→nadp c+3hocacp c (HOCR3__cytop)
   h c H+ + nadph c Nicotinamide adenine dinucleotide phosphate - reduced + 3oxocacp c 3 Oxooctanoyl acyl carrier protein → nadp c Nicotinamide adenine dinucleotide phosphate + 3hocacp c 3 Hydroxyoctanoyl acyl carrier protein  (cytosol)
   Genes: WP_011097886 or WP_011097911 or WP_004089947 or WP_004090592 or WP_004572945 or WP_004087912 or WP_004572794

114. 3hocacp c→h2o c+2toceacp c (HOCHL3__cytop)
   3hocacp c 3 Hydroxyoctanoyl acyl carrier protein → 2toceacp c Trans Oct 2 enoyl acp + h2o c H2O H2O  (cytosol)
   Genes: WP_004090967

115. g6p c+nadp c⇌6pgl c+h c+nadph c (G6PDH2r__cytop), EC 1.1.1.363, 1.1.1.49
   nadp c Nicotinamide adenine dinucleotide phosphate + g6p c D-Glucose 6-phosphate ⇌ h c H+ + nadph c Nicotinamide adenine dinucleotide phosphate - reduced + 6pgl c 6-phospho-D-glucono-1,5-lactone  (cytosol)
   Genes: WP_011098161